Tetrahydrobiopterin metabolism in Streptococcus agalactiae MRI Z1 203
Subsystem of AGORA2 Streptococcus agalactiae MRI Z1 203, a genome-scale metabolic model of Streptococcus agalactiae MRI Z1 203, version 2.01. It holds 4 reactions and 4 genes.

1. GTP Cyclohydrolase I, EC 3.5.4.16
   GTP + H2O -> 7,8-dihydroneopterin 3-triphosphate(4-) + Formate + H+  (cytosol)
   Genes: 1154840.3.36_1.peg

2. Tetrahydrobiopterin-4A-Carbinolamine Dehydratase
   4a-hydroxytetrahydrobiopterin -> 6,7-dihydrobiopterin + H2O  (cytosol)
   Genes: WP_000403403.1

3. 6, 7-Dihydropteridine Reductase, EC 1.5.1.34
   6,7-dihydrobiopterin + H+ + NADH -> NAD+ + 5,6,7,8-tetrahydrobiopterin  (cytosol)
   Genes: SAG0116_RS0100300 or SAG0116_RS0107655

4. NADPH:6, 7-Dihydropteridine Oxidoreductase Ec:1.5.1.34
   6,7-dihydrobiopterin + H+ + NADPH -> NADP+ + 5,6,7,8-tetrahydrobiopterin  (cytosol)
   Genes: SAG0116_RS0107655 or SAG0116_RS0100300